L-methionine biosynthesis I in Arabidopsis thaliana
Subsystem of Arabidopsis_thaliana_SEED_model (dengxiao01/model_contorl), a genome-scale metabolic model of Arabidopsis thaliana. It holds 3 reactions and 3 genes.
The model file names no subsystems; reactions are grouped by the subsystem or pathway that their identifiers have in BiGG, VMH, KEGG or MetaCyc, so a group may be only a fragment of its pathway.

1. tetrahydropteroyltriglutamate methyltransferase (rxn19900_c0), EC 2.1.1.14
   Homocysteine + 5-Methyltetrahydropteroyltri-L-glutamate <=> L-Methionine + H4PteGlu3  (cytosol_0)
   Genes: ATMS1 or MS3 or MS2

2. tetrahydropteroyltriglutamate methyltransferase d0 (rxn19900_d0), EC 2.1.1.14
   Homocysteine + 5-Methyltetrahydropteroyltri-L-glutamate <=> L-Methionine + H4PteGlu3  (stroma_0)
   Genes: ATMS1 or MS3 or MS2

3. tetrahydropteroyltriglutamate methyltransferase x0 (rxn19900_x0), EC 2.1.1.14
   Homocysteine + 5-Methyltetrahydropteroyltri-L-glutamate <=> L-Methionine + H4PteGlu3  (peroxisome_0)
   Genes: ATMS1 or MS3 or MS2